One subsystem of AGORA2 Klebsiella pneumoniae VAKPC270, a genome-scale metabolic model of Klebsiella pneumoniae VAKPC270, version 2.01: 15 reactions and 4 genes.
Reactions are grouped by the subsystem they have in other AGORA2 strains.

1. 5-aminosalicylic acid acetylation
   5-Aminosalicylic Acid (Mesalamine) + Acetyl-CoA => N-Acetyl-5-Aminosalicylic Acid + CoA  (cytoplasm)
   Genes: 1284829.3.1984_48.peg

2. Glycerone Phosphate Phosphohydrolase (Fostamatinib), periplasmatic
   O2 [periplasm] + R788 (Fostamatinib) [periplasm] => CO2 [periplasm] + H+ [cytoplasm] + phosphate [cytoplasm] + R406 [periplasm]

3. Chloramphenicol Microbiota nitroreduction, periplasmatic
   Chloramphenicol [periplasm] + H+ [cytoplasm] + NADPH [cytoplasm] <=> H2O [cytoplasm] + NADP+ [cytoplasm] + Nitrosochloramphenicol [periplasm]

4. Cytochrome Cbb3 oxidase (Ubiquinol), periplasmatic
   4 H+ [cytoplasm] + 0.5 O2 [cytoplasm] + Ubiquinol-8 [cytoplasm] => H2O [cytoplasm] + 4 H+ [periplasm] + Ubiquinone-8 [cytoplasm]

5. Clonazepam Microbiota nitroreduction, periplasmatic
   Clonazepam [periplasm] + 3 H+ [cytoplasm] + 3 NADPH [cytoplasm] <=> 7-Aminoclonazepam [periplasm] + 2 H2O [cytoplasm] + 3 NADP+ [cytoplasm]

6. Cytosine Deaminase (5-Fluorocytosine)
   5-Fluorocytosine + H2O + H+ => 5-Fluorouracil + Ammonium  (cytoplasm)
   Genes: 1284829.3.2352.peg or 1284829.3.342.peg or 1284829.3.4358.peg

7. H+/K+ Gastric/Non-Gastric P-ATPase And ABC ATPase, periplasmatic, EC 3.6.3.10, 3.6.3.12
   ATP [cytoplasm] + H2O [cytoplasm] + potassium [periplasm] => ADP [cytoplasm] + H+ [periplasm] + potassium [cytoplasm] + phosphate [cytoplasm]

8. 5-aminosalicylic acid acetylation
   Acetyl-CoA + Isoniazid <=> N-Acetylisoniazid + CoA  (cytoplasm)
   Genes: 1284829.3.1984_48.peg

9. Beta-2-1 fructan degradation, extracellular, periplasmatic
   2 H2O + Kestose (2 fru, 1 glc inulin-type fructo-oligosaccharide) => 2 D-Fructose + D-glucose  (periplasm)

10. Beta-2-1 fructan degradation, extracellular, periplasmatic
   4 H2O + Kestopentaose (4 fru, 1 glc inulin-type fructo-oligosaccharide) => 4 D-Fructose + D-glucose  (periplasm)

11. Beta-2-1 fructan degradation, extracellular, periplasmatic
   3 H2O + Kestotetraose (3 fru, 1 glc inulin-type fructo-oligosaccharide) => 3 D-Fructose + D-glucose  (periplasm)

12. Nitrazepam Microbiota nitroreduction, periplasmatic
   3 H+ [periplasm] + 3 NADPH [cytoplasm] + Nitrazepam, Benzalin, Neozepam [periplasm] <=> 7-Amino Nitrozepam [periplasm] + 2 H2O [periplasm] + 3 NADP+ [cytoplasm]

13. Selenate reductase (2-demethylmenaquinone), periplasmatic
   2-Demethylmenaquinol 8 [cytoplasm] + selenate [periplasm] => 2-Demethylmenaquinone 8 [cytoplasm] + H2O [periplasm] + selenite [periplasm]

14. Selenate reductase (Menaquinol), periplasmatic
   Menaquinol 8 [cytoplasm] + selenate [periplasm] => H2O [periplasm] + Menaquinone 8 [cytoplasm] + selenite [periplasm]

15. NAD(P) transhydrogenase, periplasmatic, EC 1.6.1.1
   2 H+ [periplasm] + NADH [cytoplasm] + NADP+ [cytoplasm] => 2 H+ [cytoplasm] + NAD+ [cytoplasm] + NADPH [cytoplasm]

Subsystem: Drug metabolism